Glycerophospholipid metabolism in Komagataella pastoris
Subsystem of Pichia pastoris (Fxe/biomodels), a genome-scale metabolic model of Komagataella pastoris. It holds 43 reactions.

1. sn-Glycerol-3-phosphate:NAD+ 2-oxidoreductase
   Glycerone phosphate + NADH + H+ -> NAD+ + sn-Glycerol 3-phosphate  (cytoplasm)

2. CDP-diacylglycerol:sn-glycerol-3-phosphate 3-phosphatidyltransferase
   sn-Glycerol 3-phosphate + CDP-diacylglycerol -> CMP + Phosphatidylglycerophosphate  (cytoplasm)

3. Phosphatidylglycerophosphate phosphohydrolase
   H2O + Phosphatidylglycerophosphate -> Orthophosphate + Phosphatidylglycerol  (cytoplasm)

4. acyl-CoA:1-acyl-sn-glycero-3-phosphoglycerol O-acyltransferase
   0.167 Palmitoyl-CoA + 0.3415 (9Z)-Octadecenoyl-CoA + 0.293 (9Z,12Z)-Octadecadienoyl-CoA + 0.1265 (9Z,12Z,15Z)-Octadecatrienoyl-CoA + 0.0305 Stearoyl-CoA + 1-Acyl-sn-glycero-3-phosphoglycerol <-> CoA + Phosphatidylglycerol  (cytoplasm)

5. CDP-diacylglycerol:phosphatidylglycerol 3-phosphatidyltransferase
   CDP-diacylglycerol + Phosphatidylglycerol -> CMP + Cardiolipin  (cytoplasm)

6. cardiolipin acylhydrolase
   H2O + Cardiolipin -> 0.1265 (9Z,12Z,15Z)-Octadecatrienoic acid + 0.167 Hexadecanoic acid + 0.0305 Octadecanoic acid + 0.3415 (9Z)-Octadecenoic acid + 0.293 (9Z,12Z)-Octadecadienoic acid + Monolysocardiolipin  (cytoplasm)

7. monolysocardiolipin acyltransferase
   0.167 Palmitoyl-CoA + 0.3415 (9Z)-Octadecenoyl-CoA + 0.293 (9Z,12Z)-Octadecadienoyl-CoA + 0.1265 (9Z,12Z,15Z)-Octadecatrienoyl-CoA + 0.0305 Stearoyl-CoA + Monolysocardiolipin -> CoA + Cardiolipin  (cytoplasm)

8. Phosphatidylglycerol cholinephosphohydrolase
   H2O + Phosphatidylglycerol -> sn-Glycerol 3-phosphate + 1,2-Diacyl-sn-glycerol  (cytoplasm)

9. 1-acyl-sn-glycero-3-phosphoglycerol O-acyltransferase
   sn-Glycerol 3-phosphate + 1-Acyl-sn-glycerol 3-phosphate -> Orthophosphate + 1-Acyl-sn-glycero-3-phosphoglycerol  (cytoplasm)

10. CDPethanolamine:1,2-diacylglycerol ethanolaminephosphotransferase
   1,2-Diacyl-sn-glycerol + CDP-ethanolamine -> CMP + Phosphatidylethanolamine  (cytoplasm)

11. S-Adenosyl-L-methionine:phosphatidylethanolamine N-methyltransferase
   S-Adenosyl-L-methionine + Phosphatidylethanolamine -> S-Adenosyl-L-homocysteine + Phosphatidyl-N-methylethanolamine  (cytoplasm)

12. S-Adenosyl-L-methionine:phosphatidylethanolamine N-methyltransferase
   S-Adenosyl-L-methionine + Phosphatidyl-N-methylethanolamine -> S-Adenosyl-L-homocysteine + Phosphatidyl-N-dimethylethanolamine  (cytoplasm)

13. S-Adenosyl-L-methionine:phosphatidyl-N-methylethanolamine N-methyltransferase
   S-Adenosyl-L-methionine + Phosphatidyl-N-dimethylethanolamine -> S-Adenosyl-L-homocysteine + Phosphatidylcholine  (cytoplasm)

14. 1-Acyl-sn-glycero-3-phosphocholine acylhydrolase
   H2O + Phosphatidylcholine -> 0.1265 (9Z,12Z,15Z)-Octadecatrienoic acid + 0.167 Hexadecanoic acid + 0.0305 Octadecanoic acid + 0.3415 (9Z)-Octadecenoic acid + 0.293 (9Z,12Z)-Octadecadienoic acid + 1-Acyl-sn-glycero-3-phosphocholine  (cytoplasm)

15. Acyl-CoA:1-acyl-sn-glycero-3-phosphocholine O-acyltransferase
   0.167 Palmitoyl-CoA + 0.3415 (9Z)-Octadecenoyl-CoA + 0.293 (9Z,12Z)-Octadecadienoyl-CoA + 0.1265 (9Z,12Z,15Z)-Octadecatrienoyl-CoA + 0.0305 Stearoyl-CoA + 1-Acyl-sn-glycero-3-phosphocholine -> CoA + Phosphatidylcholine  (cytoplasm)

16. Phosphatidylcholine cholinephosphohydrolase
   H2O + Phosphatidylcholine -> 1,2-Diacyl-sn-glycerol + Choline phosphate  (cytoplasm)

17. CDP-choline:1,2-diacyl-sn-glycerol cholinephosphotransferase
   1,2-Diacyl-sn-glycerol + CDP-choline -> CMP + Phosphatidylcholine  (cytoplasm)

18. Phosphatidylcholine phosphatidohydrolase
   H2O + Phosphatidylcholine -> Choline + 1,2-Diacyl-sn-glycerol 3-phosphate  (cytoplasm)

19. ATP:choline phosphotransferase
   ATP + Choline -> ADP + Choline phosphate  (cytoplasm)

20. CTP:choline-phosphate cytidylyltransferase
   CTP + Choline phosphate -> Diphosphate + CDP-choline  (cytoplasm)

21. CTP:phosphatidate cytidyltransferase
   CTP + 1,2-Diacyl-sn-glycerol 3-phosphate <-> Diphosphate + CDP-diacylglycerol  (cytoplasm)

22. CDP-diacylglycerol:L-serine 3-phosphatidyltransferase
   L-Serine + CDP-diacylglycerol <-> CMP + Phosphatidylserine  (cytoplasm)

23. Phsophatidyl-L-serine carboxy-lyase
   Phosphatidylserine -> CO2 + Phosphatidylethanolamine  (cytoplasm)

24. Phosphatidylethanolamine 2-acylhydrolase
   H2O + Phosphatidylethanolamine -> 0.1265 (9Z,12Z,15Z)-Octadecatrienoic acid + 0.167 Hexadecanoic acid + 0.0305 Octadecanoic acid + 0.3415 (9Z)-Octadecenoic acid + 0.293 (9Z,12Z)-Octadecadienoic acid + 1-Acyl-sn-glycero-3-phosphoethanolamine  (cytoplasm)

25. Acyl-CoA:1-acyl-sn-glycero-3-phosphoethanolamine O-acyltransferase
   0.167 Palmitoyl-CoA + 0.3415 (9Z)-Octadecenoyl-CoA + 0.293 (9Z,12Z)-Octadecadienoyl-CoA + 0.1265 (9Z,12Z,15Z)-Octadecatrienoyl-CoA + 0.0305 Stearoyl-CoA + 1-Acyl-sn-glycero-3-phosphoethanolamine -> CoA + Phosphatidylethanolamine  (cytoplasm)

26. Phosphatidylethanolamine ethanolaminephosphohydrolase
   H2O + Phosphatidylethanolamine -> Ethanolamine phosphate + 1,2-Diacyl-sn-glycerol  (cytoplasm)

27. CTP:ethanolamine-phosphate cytidylyltransferase
   CTP + Ethanolamine phosphate -> Diphosphate + CDP-ethanolamine  (cytoplasm)

28. 1-Phosphatidyl-D-myo-inositol inositolphosphohydrolase
   H2O + 1-Phosphatidyl-D-myo-inositol <-> 1,2-Diacyl-sn-glycerol + Inositol 1-phosphate  (cytoplasm)

29. S-adenosyl-L-methionine:1,2-diacyl-sn-glycerol 3-amino-3-carboxypropyltransferase
   S-Adenosyl-L-methionine + 1,2-Diacyl-sn-glycerol -> 5'-Methylthioadenosine + Diacylglycerylhomoserine  (cytoplasm)

30. Phosphatidylethanolamine phosphatidohydrolase
   H2O + Phosphatidylethanolamine -> Ethanolamine + 1,2-Diacyl-sn-glycerol 3-phosphate  (cytoplasm)

31. ATP:ethanolamine O-phosphotransferase
   ATP + Ethanolamine -> ADP + Ethanolamine phosphate  (cytoplasm)

32. 1,2-Diacyl-sn-glycerol 3-phosphate phosphohydrolase
   H2O + 1,2-Diacyl-sn-glycerol 3-phosphate -> Orthophosphate + 1,2-Diacyl-sn-glycerol  (cytoplasm)

33. 1-Acyl-sn-glycero-3-phosphoethanolamine aldehydohydrolase
   H2O + 1-Acyl-sn-glycero-3-phosphoethanolamine -> 0.1265 (9Z,12Z,15Z)-Octadecatrienoic acid + 0.167 Hexadecanoic acid + 0.0305 Octadecanoic acid + 0.3415 (9Z)-Octadecenoic acid + 0.293 (9Z,12Z)-Octadecadienoic acid + sn-glycero-3-Phosphoethanolamine  (cytoplasm)

34. sn-Glycero-3-phosphoethanolamine glycerophosphohydrolase
   H2O + sn-glycero-3-Phosphoethanolamine -> Ethanolamine + sn-Glycerol 3-phosphate  (cytoplasm)

35. 1-Acyl-sn-glycero-3-phosphocholine acylhydrolase
   H2O + 1-Acyl-sn-glycero-3-phosphocholine -> 0.1265 (9Z,12Z,15Z)-Octadecatrienoic acid + 0.167 Hexadecanoic acid + 0.0305 Octadecanoic acid + 0.3415 (9Z)-Octadecenoic acid + 0.293 (9Z,12Z)-Octadecadienoic acid + sn-glycero-3-Phosphocholine  (cytoplasm)

36. sn-Glycero-3-phosphocholine glycerophosphohydrolase
   H2O + sn-glycero-3-Phosphocholine -> Choline + sn-Glycerol 3-phosphate  (cytoplasm)

37. Acyl-CoA:glycerone-phosphate O-acyltransferase
   Glycerone phosphate + 0.167 Palmitoyl-CoA + 0.3415 (9Z)-Octadecenoyl-CoA + 0.293 (9Z,12Z)-Octadecadienoyl-CoA + 0.1265 (9Z,12Z,15Z)-Octadecatrienoyl-CoA + 0.0305 Stearoyl-CoA -> CoA + Acylglycerone phosphate  (cytoplasm)

38. 1-acylglycerone phosphate reductase
   H+ + NADPH + Acylglycerone phosphate -> NADP+ + 1-Acyl-sn-glycerol 3-phosphate  (cytoplasm)

39. Phsophatidyl-L-serine carboxy-lyase
   Phosphatidylserine -> Phosphatidylethanolamine + CO2  (Golgi apparatus)

40. Phsophatidyl-L-serine carboxy-lyase
   Phosphatidylserine -> Phosphatidylethanolamine + CO2  (vacuole)

41. Phsophatidyl-L-serine carboxy-lyase
   Phosphatidylserine -> CO2 + Phosphatidylethanolamine  (mitochondria)

42. sn-Glycerol-3-phosphate:NAD+ 2-oxidoreductase
   H+ + NADH + Glycerone phosphate -> NAD+ + sn-Glycerol 3-phosphate  (mitochondria)

43. sn-Glycerol-3-phosphate:(acceptor) 2-oxidoreductase
   FAD + sn-Glycerol 3-phosphate -> FADH2 + Glycerone phosphate  (mitochondria)